SRR9219852.asm1 (Gibbons-Lab/2021_microbiome_course_data): Secondary transporters
Organism: an organism or community that the file does not name
7 reactions and 10 genes.
The model file names no subsystems; reactions are grouped by the subsystem or pathway that their identifiers have in BiGG, VMH, KEGG or MetaCyc, so a group may be only a fragment of its pathway.

reaction | equation | compartment | EC | gene rule | PMID
CAt6 | Calcium [cytosol] + Sodium [extracellular space] ⇌ Calcium [extracellular space] + Sodium [cytosol] | several | - | k141_112_72 | -
2-dehydro-3-deoxy-D-gluconate transport via proton symport, reversible | 2-Dehydro-3-deoxy-D-gluconate [extracellular space] + H+ [extracellular space] → 2-Dehydro-3-deoxy-D-gluconate [cytosol] + H+ [cytosol] | several | - | k141_0_40 | -
NAt6 | H+ [extracellular space] + Sodium [extracellular space] → H+ [cytosol] + Sodium [cytosol] | several | - | k141_112_16 or k141_59_21 | -
D sorbitol transport in via proton symport | H+ [extracellular space] + D-Sorbitol [extracellular space] → H+ [cytosol] + D-Sorbitol [cytosol] | several | - | k141_70_11 | -
XANt3 | Uracil [extracellular space] + Xanthine [extracellular space] → Uracil [cytosol] + Xanthine [cytosol] | several | - | k141_76_42 | -
Major Facilitator(MFS) TCDB:2.A.18.6.3 | L-Aspartate [extracellular space] + Sodium [extracellular space] → L-Aspartate [cytosol] + Sodium [cytosol] | several | - | k141_47_241 or k141_70_15 or k141_71_88 | -
Major Facilitator(MFS) TCDB:2.A.1.14.6 | Sodium [extracellular space] + Phosphate [extracellular space] → Sodium [cytosol] + Phosphate [cytosol] | several | - | k141_71_151 | -

Genes: k141_112_72, k141_0_40, k141_112_16, k141_59_21, k141_70_11, k141_76_42, k141_47_241, k141_70_15, k141_71_88, k141_71_151